Aromatic Compounds Degradation, Nicotinic acid pathway in Pantoea dispersa
Subsystem of Pantoea.dispersa_4_model (LanCong07/maize), a genome-scale metabolic model of Pantoea dispersa. It holds 6 reactions and 1 gene.
The model file names no subsystems; reactions are grouped by the subsystem or pathway that their identifiers have in BiGG, VMH, KEGG or MetaCyc, so a group may be only a fragment of its pathway.

1. Nicotinic acid 6 Hydroxylase
   Nicotinate + 0.5 O2 => 6-Hydroxynicotinate  (cytosol)
   Genes: bin1_fa_9
   MetaNetX MNXR101859

2. 6 hydroxynicotinic acid monooxygenase, EC 1.14.13.114
   6-Hydroxynicotinate + 2 H+ + NADH + O2 => CO2 + 2,5-Dihydroxypyridine + H2O + NAD+  (cytosol)
   Rhea 27333, 27334; KEGG R08764; MetaNetX MNXR95097

3. 2 5 dihydroxypyridine dioxygenase, EC 1.13.11.9
   2,5-Dihydroxypyridine + O2 => H+ + N-Formyl maleamic acid  (cytosol)
   Rhea 27522, 27523; KEGG R09125; MetaNetX MNXR103381

4. N Formyl maleate deformylase, EC 3.5.1.106
   H2O + N-Formyl maleamic acid => Formate + H+ + Maleamate  (cytosol)
   Rhea 30843, 30844; KEGG R09126; MetaNetX MNXR101944

5. Pyrazinamidase, EC 3.5.1.107
   H2O + Maleamate => Maleate + Ammonium  (cytosol)
   Rhea 27385, 27386; KEGG R03540; MetaNetX MNXR101345

6. Maleate cis trans isomerase, EC 5.2.1.1
   Maleate <=> Fumarate  (cytosol)
   Rhea 13169, 13170; KEGG R01087; MetaNetX MNXR101342